208479.0 (lanl/friendlyNets): genome-scale metabolic model of Enterocloster bolteae
File 208479.0.xml in the GitHub repository lanl/friendlyNets.

The model has 1224 reactions, 1166 metabolites and 1338 genes. Metabolites by compartment: cytosol 1039, extracellular space 127.
The model file names no subsystems; reactions are grouped by the subsystem or pathway that their identifiers have in BiGG, VMH, KEGG or MetaCyc, so a group may be only a fragment of its pathway.

Subsystems (reactions, genes):
- Reactions with no subsystem: 223, 261
- Transport: 138, 360
- Exchange and demand reactions: 130, 0
- Purine metabolism: 71, 105
- Pyrimidine metabolism: 51, 53
- Porphyrin and chlorophyll metabolism: 30, 24
- Fatty acid biosynthesis: 24, 20
- Glycine, serine and threonine metabolism: 24, 60
- Pentose and glucuronate interconversions: 21, 40
- Cysteine and methionine metabolism: 20, 26
- Arginine and proline metabolism: 19, 26
- Pentose phosphate pathway: 18, 50
- Phenylalanine, tyrosine and tryptophan biosynthesis: 18, 17
- Amino sugar and nucleotide sugar metabolism: 17, 23
- Nicotinate and nicotinamide metabolism: 17, 17
- Glycolysis / Gluconeogenesis: 16, 22
- Alanine, aspartate and glutamate metabolism: 15, 32
- Lysine biosynthesis: 15, 27
- Galactose metabolism: 14, 25
- Fatty acid elongation: 13, 7
- Terpenoid backbone biosynthesis: 13, 7
- Fructose and mannose metabolism: 12, 24
- Pantothenate and CoA biosynthesis: 12, 13
- Histidine metabolism: 11, 12
- Ubiquinone and other terpenoid-quinone biosynthesis: 11, 8
- Starch and sucrose metabolism: 10, 15
- One carbon pool by folate: 10, 11
- Valine, leucine and isoleucine biosynthesis: 10, 16
- Folate biosynthesis: 9, 11
- Riboflavin metabolism: 9, 5
- Vitamin B6 metabolism: 9, 8
- Pyruvate metabolism: 9, 18
- biotin biosynthesis I: 9, 6
- Lipopolysaccharide biosynthesis: 8, 9
- Valine, leucine and isoleucine degradation: 8, 10
- Propanoate metabolism: 8, 24
- Glyoxylate and dicarboxylate metabolism: 8, 14
- Peptidoglycan biosynthesis: 7, 5
- Citrate cycle (TCA cycle): 7, 15
- Methane metabolism: 7, 22
- Thiamine metabolism: 7, 5
- Streptomycin biosynthesis: 6, 8
- Biotin metabolism: 6, 1
- Glycerolipid metabolism: 5, 13
- Glycerophospholipid metabolism: 5, 7
- Butanoate metabolism: 5, 14
- molybdenum cofactor biosynthesis: 5, 6
- Nitrogen metabolism: 4, 6
- Fatty Acid Degradation: 4, 7
- Inositol phosphate metabolism: 3, 2
- Phenylalanine metabolism: 3, 13
- Carbon fixation in photosynthetic organisms: 3, 29
- D-Alanine metabolism: 3, 4
- Sulfur metabolism: 3, 4
- Benzoate degradation: 3, 5
- superpathway of chorismate metabolism: 3, 1
- Lysine degradation: 3, 4
- D-Glutamine and D-glutamate metabolism: 3, 4
- ubiquinol-8 biosynthesis (eukaryotic): 3, 0
- glycine biosynthesis II: 3, 0
- mevalonate pathway III (archaea): 3, 0
- Taurine and hypotaurine metabolism: 2, 3
- Lipoic acid metabolism: 2, 2
- adenosylcobalamin biosynthesis II (aerobic): 2, 2
- aerobic respiration I (cytochrome c): 2, 2
- Ascorbate and aldarate metabolism: 2, 1
- long-chain fatty acid activation: 2, 5
- L-methionine biosynthesis I: 2, 0
- Biosynthesis of siderophore group nonribosomal peptides: 1, 1
- S-adenosyl-L-methionine cycle I: 1, 1
- (aminomethyl)phosphonate degradation: 1, 2
- 2-deoxy-D-glucose 6-phosphate degradation: 1, 4
- Phosphonate and phosphinate metabolism: 1, 1
- L-lysine biosynthesis I: 1, 3
- glycerol degradation I: 1, 1
- citrate lyase activation: 1, 1
- superoxide radicals degradation: 1, 1
- fructoselysine and psicoselysine degradation: 1, 2
- rubber biosynthesis: 1, 2
- glycerol degradation V: 1, 8
- Glutathione metabolism: 1, 5
- heterolactic fermentation: 1, 1
- ATP biosynthesis: 1, 7
- Tyrosine metabolism: 1, 1
- acetoin degradation: 1, 2
- ophiobolin F biosynthesis: 1, 1
- phenylmercury acetate degradation: 1, 1
- Selenocompound metabolism: 1, 1
- Carbon fixation pathways in prokaryotes: 1, 1
- Caprolactam degradation: 1, 1
- beta-Alanine metabolism: 1, 1
- 9-decynoate biosynthesis: 1, 3
- sedoheptulose bisphosphate bypass: 1, 4
- pentose phosphate pathway (oxidative branch) I: 1, 1
- superpathway of fucose and rhamnose degradation: 1, 1
- thiamine diphosphate biosynthesis I (E. coli): 1, 1
- cytidylyl molybdenum cofactor biosynthesis: 1, 1
- prenylated FMNH2 biosynthesis: 1, 2
- reductive acetyl coenzyme A pathway I (homoacetogenic bacteria): 1, 1
- pyruvate fermentation to acetate and lactate I: 1, 5
- S-methyl-5'-thioadenosine degradation III: 1, 3
- methylerythritol phosphate pathway I: 1, 1
- 4-hydroxyphenylacetate degradation: 1, 2
- UDP-N-acetyl-beta-L-fucosamine biosynthesis: 1, 1
- glycogen degradation I: 1, 2
- Tryptophan metabolism: 1, 0
- L-lysine degradation VII: 1, 0
- poly(ribitol phosphate) wall teichoic acid biosynthesis I (B. subtilis): 1, 0
- enterobacterial common antigen biosynthesis: 1, 0
- Synthesis and degradation of ketone bodies: 1, 0
- trehalose biosynthesis I: 1, 0
- pyridoxal 5'-phosphate biosynthesis II: 1, 0
- mixed acid fermentation: 1, 0
- L-cysteine degradation II: 1, 0

Biomass reaction biomass: 0.00719528 Mn2+ + 0.0251172 Phosphatidylglycerol dioctadecanoyl + 0.00309563 Stearoyllipoteichoic acid (n=24), linked, unsubstituted + 0.00309563 Stearoyllipoteichoic acid (n=24), linked, glucose substituted + 0.0251172 Stearoylcardiolipin (B. subtilis) + 0.00309563 Stearoyllipoteichoic acid (n=24), linked, N-acetyl-D-glucosamine + 0.00309563 tcam + 0.00719528 Ca2+ + 0.00309563 Stearoyllipoteichoic acid (n=24), linked, D-alanine substituted + 0.0116907 dGTP + 0.00719528 S-Adenosyl-L-methionine + 0.409331 Glycine + 0.176189 L-Phenylalanine + RNA transcription + Protein biosynthesis + 0.00719528 Siroheme + 0.161028 L-Proline + 0.00719528 Calomide + 0.00719528 Tetrahydrofolate + 0.00719528 FAD + 0.0544956 L-Tryptophan + 0.0151845 TTP + 0.0424026 GTP + 0.00309563 glycerol teichoic acid (n=45), linked, unsubstituted + 0.11104 L-Tyrosine + 0.186842 L-Threonine + 0.267561 L-Alanine + 0.00719528 Sulfate + 0.0261242 CTP + 0.261005 L-Glutamine + 0.0251172 phosphatidylethanolamine dioctadecanoyl + 41.2914 ATP + 0.00719528 NADP + 0.056954 L-Cysteine + 0.00719528 Fe2+ + 0.00719528 BIOT + 0.193398 L-Arginine + 0.00719528 Heme + 0.00719528 Putrescine + 0.34746 L-Leucine + 0.00719528 UDP-N-acetylglucosamine + 0.00719528 CoA + 0.00719528 ACP + 0.00719528 Spermidine + 0.148326 L-Aspartate + 0.00719528 TPP + 0.00309563 glycerol teichoic acid (n=45), linked, D-ala substituted + 0.00719528 Mg + 0.00309563 Bactoprenyl diphosphate + 0.00719528 NAD + DNA replication + 0.261005 L-Glutamate + 0.00309563 Peptidoglycan polymer (n subunits) + 0.0151845 dATP + 0.00719528 FMN + 0.00719528 K+ + 0.216753 L-Serine + 0.00719528 GSH + 0.00719528 Zn2+ + 0.00719528 Menaquinone 8 + 0.307716 L-Valine + 0.148326 L-Asparagine + 41.257 H+ + 0.0819482 L-Histidine + 0.113498 L-Methionine + 0.00719528 Cl- + 0.0116907 dCTP + 0.00719528 Riboflavin + 0.270429 L-Isoleucine + 0.0282247 UTP + 0.00719528 5-Methyltetrahydrofolate + 0.00719528 fe3 + 0.323695 L-Lysine + 0.00719528 10-Formyltetrahydrofolate + 0.00309563 glycerol teichoic acid (n=45), linked, glucose substituted + 0.00719528 Ubiquinone-8 + 0.00719528 Co2+ + 0.00719528 Cu2+ + 0.00719528 Pyridoxal phosphate + 0.00719528 2-Demethylmenaquinone 8 => Biomass + 0.00719528 Cobinamide + 41.2498 Phosphate + 0.00719528 apo-ACP + 0.00719528 Dimethylbenzimidazole + 41.257 ADP + 0.0123825 Peptidoglycan polymer (n-1 subunits) + 45.354 H2O + 0.184897 PPi